Tetrahydrobiopterin metabolism in Streptococcus pneumoniae EU NP04
Subsystem of AGORA2 Streptococcus pneumoniae EU NP04, a genome-scale metabolic model of Streptococcus pneumoniae EU NP04, version 2.01. It holds 3 reactions and 2 genes.

- 6,7-dihydrobiopterin + proton + Nicotinamide adenine dinucleotide - reduced → Nicotinamide adenine dinucleotide + 5,6,7,8-tetrahydrobiopterin in the cytosol. 6, 7-Dihydropteridine Reductase (EC 1.5.1.34), encoded by CN48_RS06575.
- GTP + Water → 7,8-dihydroneopterin 3-triphosphate(4-) + Formate + proton in the cytosol. GTP Cyclohydrolase I (EC 3.5.4.16), encoded by 760880.3.389_1.peg.
- 6,7-dihydrobiopterin + proton + Nicotinamide adenine dinucleotide phosphate - reduced → Nicotinamide adenine dinucleotide phosphate + 5,6,7,8-tetrahydrobiopterin in the cytosol. NADPH:6, 7-Dihydropteridine Oxidoreductase Ec:1.5.1.34, encoded by CN48_RS06575.

Genes: CN48_RS06575, 760880.3.389_1.peg